AGORA2 Paeniclostridium sordellii VPI 9048: CoA synthesis
Organism: Paeniclostridium sordellii VPI 9048
9 reactions and 7 genes.
Reactions are grouped by the subsystem they have in other AGORA2 strains.

1. acyl-carrier protein synthase (ACPS1), EC 2.7.8.7
   apoprotein + CoA -> acyl carrier protein + H+ + adenosine 3,5-bismonophosphate(4-)  (cytoplasm)
   Genes: Paeniclostridium_sordellii_VPI_9048__.RAST.CDS.3396

2. 3-methyl-2-oxobutanoate hydroxymethyltransferase (MOHMT), EC 2.1.2.11
   3-methyl-2-oxobutanoate + H2O + 5,10-Methylenetetrahydrofolate -> 2-Dehydropantoate + 5,6,7,8-Tetrahydrofolate  (cytoplasm)
   Genes: Paeniclostridium_sordellii_VPI_9048__.RAST.CDS.1664

3. pantothenate synthase (PANTS), EC 6.3.2.1
   beta-alanine + ATP + (R)-Pantoate -> AMP + H+ + (R)-Pantothenate + Diphosphate  (cytoplasm)
   Genes: Paeniclostridium_sordellii_VPI_9048__.RAST.CDS.1663

4. Pantothenate Kinase (PNTK), EC 2.7.1.33
   ATP + (R)-Pantothenate -> D-4-Phosphopantothenate + ADP + H+  (cytoplasm)
   Genes: Paeniclostridium_sordellii_VPI_9048__.RAST.CDS.3479

5. Phosphopantothenate-Cysteine Ligase (PPNCL3), EC 6.3.2.-, 6.3.2.5
   D-4-Phosphopantothenate + ATP + L-cysteine -> N-((R)-4-Phosphopantothenoyl)-L-cysteine + AMP + H+ + Diphosphate  (cytoplasm)
   Genes: Paeniclostridium_sordellii_VPI_9048__.RAST.CDS.2275

6. Phosphopantothenoylcysteine Decarboxylase (PPCDC), EC 4.1.1.36
   N-((R)-4-Phosphopantothenoyl)-L-cysteine + H+ -> CO2 + Pantetheine 4-phosphate  (cytoplasm)
   Genes: Paeniclostridium_sordellii_VPI_9048__.RAST.CDS.2275 and Paeniclostridium_sordellii_VPI_9048__.RAST.CDS.2275

7. Phosphopantetheine Adenylyltransferase (Ec 2.7.7.3) (PTPAT)
   ATP + H+ + Pantetheine 4-phosphate -> Dephospho-CoA + Diphosphate  (cytoplasm)
   Genes: Paeniclostridium_sordellii_VPI_9048__.RAST.CDS.2256

8. Dephospho Coenzyme A Kinase (DPCOAK), EC 2.7.1.24
   ATP + Dephospho-CoA -> ADP + CoA + H+  (cytoplasm)
   Genes: Paeniclostridium_sordellii_VPI_9048__.RAST.CDS.2147

9. (R)-4-Phosphopantothenate:L-Cysteine Ligase Ec:6.3.2.5 (r0671)
   D-4-Phosphopantothenate + CTP + L-cysteine -> N-((R)-4-Phosphopantothenoyl)-L-cysteine + CMP + H+ + Diphosphate  (cytoplasm)
   Genes: Paeniclostridium_sordellii_VPI_9048__.RAST.CDS.2275